AGORA2 Escherichia coli O104 H4 str 11 4632 C4: Fatty acid biosynthesis
Organism: Escherichia coli O104 H4 str 11 4632 C4
3 reactions and 2 genes.

- 3-Hydroxy-OPC4-CoA + NAD+ ⇌ 3-Oxo-OPC4-CoA + H+ + NADH in the cytosol. 3-Hydroxy-OPC4-CoA :NAD+ Oxidoreductase, encoded by EUNG_RS12920 or EUNG_RS04700.
- 3-Hydroxy-OPC6-CoA + NAD+ ⇌ 3-Oxo-OPC6-CoA + H+ + NADH in the cytosol. 3-Hydroxy-OPC6-CoA:NAD+ Oxidoreductase, encoded by EUNG_RS04700 or EUNG_RS12920.
- 3-Hydroxy-OPC8-CoA + NAD+ ⇌ 3-Oxo-OPC8-CoA + H+ + NADH in the cytosol. 3-Hydroxy-OPC8-CoA:NAD+ Oxidoreductase, encoded by EUNG_RS04700 or EUNG_RS12920.

Genes: EUNG_RS12920, EUNG_RS04700